Alanine and Aspartate Metabolism in Saccharomyces cerevisiae S288C
Subsystem of iMM904 (cselig/COBRApy_tools), a genome-scale metabolic model of Saccharomyces cerevisiae S288C. It holds 9 reactions and 11 genes.

reaction | equation | compartment | EC | gene rule | PMID
ALATA_L: L alanine transaminase | 2 Oxoglutarate + L Alanine ⇌ L Glutamate + Pyruvate | cytosol | 2.6.1.2 | ALT2 [YDR111C] | -
ASPTA: aspartate transaminase | 2 Oxoglutarate + L Aspartate ⇌ L Glutamate + Oxaloacetate | cytosol | 2.6.1.1 | AAT2 [YLR027C] | -
ALATA_Lm: L alanine transaminase mitochondrial | 2 Oxoglutarate + L Alanine ⇌ L Glutamate + Pyruvate | mitochondria | 2.6.1.2 | ALT1 [YLR089C] | -
ASPTAm: aspartate transaminase | 2 Oxoglutarate + L Aspartate ⇌ L Glutamate + Oxaloacetate | mitochondria | 2.6.1.1 | AAT1 [YKL106W] | -
ASNS1: asparagine synthase glutamine hydrolysing | L Aspartate + ATP + L Glutamine + H2O → AMP + L Asparagine + L Glutamate + H + Diphosphate | cytosol | 6.3.5.4 | YML096W or ASN2 [YGR124W] or ASN1 [YPR145W] | -
ASPKi: aspartate kinase irreversible | L Aspartate + ATP → 4 Phospho L aspartate + ADP | cytosol | 2.7.2.4 | HOM3 [YER052C] | -
ASADi: aspartate semialdehyde dehydrogenase irreversible | 4 Phospho L aspartate + H + Nicotinamide adenine dinucleotide phosphate reduced → L Aspartate 4 semialdehyde + NADP+ + Phosphate | cytosol | 1.2.1.11 | HOM2 [YDR158W] | -
ASPTAp: aspartate transaminase peroxisomal | 2 Oxoglutarate + L Aspartate ⇌ L Glutamate + Oxaloacetate | peroxisome | 2.6.1.1 | AAT2 [YLR027C] | -
HCYSMT: homocysteine S methyltransferase | S Adenosyl L methionine + L Homocysteine → S Adenosyl L homocysteine + H + L Methionine | cytosol | 2.1.1.10 | SAM4 [YPL273W] or MHT1 [YLL062C] | -